GCA_029023785.1 (dienerlab/2026_strain_course): pyruvate fermentation to acetone
Organism: an organism or community that the file does not name
21 reactions and 1 gene.

1. Succinyl-CoA:acetyl-CoA C-acyltransferase (rxn00598_c0), EC 2.3.1.16, 2.3.1.9
   CoA + 3-Oxoadipyl-CoA -> Acetyl-CoA + Succinyl-CoA  (cytosol)
   Genes: CP118955_1_1578

2. Acetyl-CoA:acetyl-CoA C-acetyltransferase (rxn00178_c0), EC 2.3.1.16, 2.3.1.9
   2 Acetyl-CoA <-> CoA + Acetoacetyl-CoA  (cytosol)
   Genes: CP118955_1_1578

3. acetyl-CoA:propanoyl-CoA 2-C-acetyltransferase (rxn00676_c0), EC 2.3.1.16, 2.3.1.9
   Acetyl-CoA + Propionyl-CoA <-> CoA + 2-Methylacetoacetyl-CoA  (cytosol)
   Genes: CP118955_1_1578

4. butanoyl-CoA:acetyl-CoA C-butanoyltransferase (rxn00874_c0), EC 2.3.1.16, 2.3.1.9
   Acetyl-CoA + Butyryl-CoA <-> CoA + 3-Oxohexanoyl-CoA  (cytosol)
   Genes: CP118955_1_1578

5. Octanoyl-CoA:acetyl-CoA C-acyltransferase (rxn02680_c0), EC 2.3.1.16, 2.3.1.9
   Acetyl-CoA + Octanoyl-CoA <-> CoA + 3-Oxodecanoyl-CoA  (cytosol)
   Genes: CP118955_1_1578

6. myristoyl-CoA:acetylCoA C-myristoyltransferase (rxn02804_c0), EC 2.3.1.16, 2.3.1.9
   Acetyl-CoA + Myristoyl-CoA <-> CoA + 3-Oxopalmitoyl-CoA  (cytosol)
   Genes: CP118955_1_1578

7. Decanoyl-CoA:acetyl-CoA C-acyltransferase (rxn03243_c0), EC 2.3.1.16, 2.3.1.9
   Acetyl-CoA + Decanoyl-CoA <-> CoA + 3-Oxododecanoyl-CoA  (cytosol)
   Genes: CP118955_1_1578

8. Hexanoyl-CoA:acetyl-CoA C-acyltransferase (rxn03248_c0), EC 2.3.1.16, 2.3.1.9
   Acetyl-CoA + Hexanoyl-CoA <-> CoA + 3-Oxooctanoyl-CoA  (cytosol)
   Genes: CP118955_1_1578

9. rxn03796 (rxn03796_c0), EC 2.3.1.16, 2.3.1.9
   CoA + Benzoyl acetyl-CoA <-> H+ + Acetyl-CoA + Benzoyl-CoA  (cytosol)
   Genes: CP118955_1_1578

10. Acyl-CoA:acetyl-CoA C-acyltransferase (rxn05831_c0), EC 2.3.1.16, 2.3.1.9
   Acetyl-CoA + Acyl-CoA <-> CoA + 3-Oxoacyl-CoA  (cytosol)
   Genes: CP118955_1_1578

11. pyruvate ferredoxin oxidoreductase (rxn05938_c0), EC 1.2.7.1
   H+ + CO2 + Acetyl-CoA + 2 Reducedferredoxin <-> Pyruvate + CoA + 2 Oxidizedferredoxin  (cytosol)

12. Lauroyl-CoA:acetyl-CoA C-acyltransferase (rxn06510_c0), EC 2.3.1.16, 2.3.1.9
   Acetyl-CoA + Lauroyl-CoA <-> CoA + 3-Oxotetradecanoyl-CoA  (cytosol)
   Genes: CP118955_1_1578

13. rxn07681 (rxn07681_c0), EC 2.3.1.16, 2.3.1.9
   Acetyl-CoA + OPC6-CoA <-> CoA + 3-Oxo-OPC8-CoA  (cytosol)
   Genes: CP118955_1_1578

14. rxn07685 (rxn07685_c0), EC 2.3.1.16, 2.3.1.9
   Acetyl-CoA + OPC4-CoA <-> CoA + 3-Oxo-OPC6-CoA  (cytosol)
   Genes: CP118955_1_1578

15. rxn07689 (rxn07689_c0), EC 2.3.1.16, 2.3.1.9
   Acetyl-CoA + (+)-7-Isojasmonic acid CoA <-> CoA + 3-Oxo-OPC4-CoA  (cytosol)
   Genes: CP118955_1_1578

16. rxn07727 (rxn07727_c0), EC 2.3.1.16, 2.3.1.9
   Acetyl-CoA + (4Z,7Z,10Z,13Z,16Z,19Z)-Docosahexaenoyl-CoA <-> CoA + (6Z,9Z,12Z,15Z,18Z,21Z)-3-Oxotetracosahexa-6,9,12,15,18,21-enoyl-CoA  (cytosol)
   Genes: CP118955_1_1578

17. rxn07743 (rxn07743_c0), EC 2.3.1.16, 2.3.1.9
   Acetyl-CoA + (4Z,7Z,10Z,13Z,16Z)-Docosapentaenoyl-CoA <-> CoA + (6Z,9Z,12Z,15Z,18Z)-3-Oxotetracosapenta-6,9,12,15,18-enoyl-CoA  (cytosol)
   Genes: CP118955_1_1578

18. 7-methyl-3-oxo-6-octenoyl-CoA:acetyl-CoA C-acyltransferase (rxn07880_c0), EC 2.3.1.16, 2.3.1.9
   CoA + 7-Methyl-3-oxo-6-octenoyl-CoA <-> Acetyl-CoA + 5-Methylhex-4-enoyl-CoA  (cytosol)
   Genes: CP118955_1_1578

19. 3-methylcrotonyl-CoA:acetyl-CoA C-acyltransferase (rxn07884_c0), EC 2.3.1.16, 2.3.1.9
   CoA + 5-Methyl-3-oxo-4-hexenoyl-CoA <-> H+ + Acetyl-CoA + Dimethylacryloyl-CoA  (cytosol)
   Genes: CP118955_1_1578

20. acetyl-CoA C-acyltransferase, putative / 3-ketoacyl-CoA thiolase, putative (rxn03288_c0), EC 2.3.1.16, 2.3.1.9
   CoA + 3alpha,7alpha-Dihydroxy-5beta-24-oxocholestanoyl-CoA -> Propionyl-CoA + Chenodeoxyglycocholoyl-CoA  (cytosol)
   Genes: CP118955_1_1578

21. 3-ketoacyl-CoA thiolase (rxn08767_c0), EC 2.3.1.16, 2.3.1.9
   CoA + 3-Oxostearoyl-CoA -> H+ + Acetyl-CoA + Palmitoyl-CoA  (cytosol)
   Genes: CP118955_1_1578